One subsystem of AGORA2 Anaerotruncus sp G3 2012, a genome-scale metabolic model of Anaerotruncus sp G3 2012, version 2.01: 5 reactions and 4 genes.

- Acetyl-CoA + L-glutamate → N-acetyl-L-glutamate(2-) + CoA + H+ in the cytosol. N-acetylglutamate synthase (EC 2.3.1.1), encoded by C814_RS12490.
- N(2)-acetyl-L-ornithine + H2O ⇌ Acetate + Ornithine in the cytosol. Acetylornithine deacetylase, reversible (EC 3.5.1.14, 3.5.1.16), encoded by C814_RS08210.
- Carbamoyl phosphate + Ornithine ⇌ L-citrulline + H+ + phosphate in the cytosol. ornithine carbamoyltransferase (EC 2.1.3.3), encoded by C814_RS12510.
- 2-acetamido-5-oxopentanoate + NADP+ + phosphate ⇌ N-acetyl-L-gamma-glutamyl phosphate(3-) + H+ + NADPH in the cytosol. N-acetyl-g-glutamyl-phosphate reductase (EC 1.2.1.38), encoded by C814_RS12485.
- L-Glutamate 5-semialdehyde → 1-Pyrroline-5-carboxylate + H2O + H+ in the cytosol. L-Glutamate 5-Semialdehyde Dehydratase (Spontaneous), no gene assigned.

Subsystem: Urea cycle